Gut microbiome atlas model msp_0263: Reactions with no subsystem (part 1 of 3)
Organism: Bifidobacterium adolescentis (metagenomic species pangenome msp_0263)
438 reactions.

- 2 Melitose ⇌ Sucrose + 1F-alpha-D-Galactosylraffinose in the cytosol. Raffinose:raffinose alpha-D-galactosyltransferase (EC 2.4.1.166), no gene assigned.
- 4-(4-Deoxy-beta-D-gluc-4-enuronosyl)-D-galacturonate → 2 5-Dehydro-4-deoxy-D-glucuronate in the cytosol. 4-(4-Deoxy-beta-D-gluc-4-enuronosyl)-D-galacturonate lyase (EC 4.2.2.6), no gene assigned.
- Phosphate + PPi → H2O + Triphosphate in the cytosol. Triphosphate phosphohydrolase (EC 3.6.1.25, 3.6.1.1), no gene assigned.
- ADP + H+ + Triphosphate → ATP + PPi in the cytosol. ATP:polyphosphate phosphotransferase (EC 2.7.4.1), no gene assigned.
- AMP + H+ + Triphosphate ⇌ ADP + PPi in the cytosol. adenylate kinase (Inorganic triphosphate) (EC 2.7.4.3), no gene assigned.
- H2O + Adenosine 3-5-bisphosphate → Phosphate + AMP + H+ in the cytosol. Adenosine 3',5'-bisphosphate 3'(2')-phosphohydrolase (EC 3.1.3.7), no gene assigned.
- NH3 + S-Inosyl-L-homocysteine → H2O + S-Adenosyl-homocysteine + H+ in the cytosol. S-Adenosyl-L-homocysteine aminohydrolase (EC 3.5.4.28), no gene assigned.
- 2 S-Adenosyl-L-methionine + UroporphyrinogenIII ⇌ 2 S-Adenosyl-homocysteine + 4 H+ + Sirohydrochlorin in the cytosol. uroporphyrinogen methyltransferase (EC 2.1.1.107), no gene assigned.
- Fe2+ + Sirohydrochlorin ⇌ 2 H+ + Siroheme in the cytosol. sirohydrochlorin ferrochelatase, no gene assigned.
- 54.613 H2O + 59.98 ATP + 0.001787 NAD + 4.5e-05 NADH + 0.000335 NADPH + 0.000112 NADP + 0.000168 CoA + 0.01128 NH3 + 0.000223 FAD + 0.000223 Pyridoxal phosphate + 0.000223 S-Adenosyl-L-methionine + 0.000279 Acetyl-CoA + 0.2557 L-Glutamate + 0.000223 Heme + 0.003008 Mn2+ + 0.5953 Glycine + 0.003008 Zn2+ + 0.4991 L-Alanine + 0.2091 GTP + 0.3334 L-Lysine + 0.2342 L-Aspartate + 0.000223 GSH + 0.00376 Sulfate + 0.2874 L-Arginine + 0.1298 CTP + 0.2557 L-Glutamine + 0.2097 L-Serine + 0.000223 TPP + 0.003008 Cu2+ + 0.1493 L-Methionine + 0.1401 UTP + 0.004512 Ca2+ + 0.05523 L-Tryptophan + 0.18 L-Phenylalanine + 0.134 L-Tyrosine + 3.1e-05 Malonyl-CoA + 9.8e-05 Succinyl-CoA + 0.08899 L-Cysteine + 0.000223 Tetrahydrofolate + 0.004512 Cl- + 0.4378 L-Leucine + 0.02481 dATP + 0.03327 Putrescine + 0.0921 L-Histidine + 0.000223 5-10-Methylenetetrahydrofolate + 0.2148 L-Proline + 0.2342 L-Asparagine + 0.003008 Co2+ + 0.4119 L-Valine + 0.2465 L-Threonine + 0.000223 10-Formyltetrahydrofolate + 0.000223 Chorismate + 0.000223 Riboflavin + 0.02561 dGTP + 0.007519 Mg + 0.006744 Spermidine + 0.2823 L-Isoleucine + 0.000223 5-Methyltetrahydrofolate + 0.02561 dCTP + 0.02481 TTP + 0.000223 Siroheme + 5.5e-05 Bactoprenyl diphosphate + 0.006767 Fe2+ + 0.006767 fe3 + 0.001345 two linked disacharide tripeptide murein units (uncrosslinked, middle of chain) + 0.000605 two disacharide linked murein units, tripeptide crosslinked tetrapeptide (A2pm->D-ala) (middle of chain) + 0.005381 two linked disacharide tetrapeptide murein units (uncrosslinked, middle of chain) + 0.005448 two disacharide linked murein units, tetrapeptide corsslinked tetrapeptide (A2pm->D-ala) (middle of chain) + 0.000673 three disacharide linked murein units (tetrapeptide crosslinked tetrapeptide (A2pm->D-ala) & tetrapeptide corsslinked tetrapeptide (A2pm->D-ala)) (middle of chain) → 59.81 ADP + 58.8062 Phosphate + 0.7498 PPi + 59.81 H+ + Biomass in the cytosol. Biomass_Bacteria, no gene assigned.
- H2O + H+ + 2,3-Diaminopropionate → 2 NH3 + Pyruvate in the cytosol. 2,3-Diaminopropionate ammonia-lyase (EC 4.3.1.15), no gene assigned.
- H2O + Cystathionine ⇌ NH3 + Pyruvate + Homocysteine in the cytosol. Cystathionine L-homocysteine-lyase (deaminating) (EC 4.4.1.8), no gene assigned.
- TPP + ALCTT ⇌ Pyruvate + 2-Hydroxyethyl-ThPP in the cytosol. 2-Acetolactate pyruvate-lyase (carboxylating) (EC 2.2.1.6), no gene assigned.
- CoA + Pyruvate + Oxidizedferredoxin → CO2 + Acetyl-CoA + H+ + Reducedferredoxin in the cytosol. rxn05938 (EC 1.2.7.1), no gene assigned.
- Acetyl-CoA + Maltose → CoA + Acetyl-maltose in the cytosol. Acetyl-CoA:maltose O-acetyltransferase (EC 2.3.1.79), no gene assigned.
- Acetyl-CoA + 2-Deoxystreptamine antibiotic → CoA + N3'-Acetyl-2-deoxystreptamine antibiotic in the cytosol. Acetyl-CoA:2-deoxystreptamine-antibiotic N3'-acetyltransferase (EC 2.3.1.81), no gene assigned.
- Acetyl-CoA + D-Glucose → CoA + 6-Acetyl-D-glucose in the cytosol. D-glucose O-acetyltransferase (EC 2.3.1.79), no gene assigned.
- Acetyl-CoA + Spermidine → CoA + H+ + N8-Acetylspermidine in the cytosol. Spermidine acetyltransferase (N8) (EC 2.3.1.57), no gene assigned.
- 2 Acetyl-CoA + Spermine → 2 CoA + 2 H+ + N1,N12-Diacetylspermine in the cytosol. Spermidine acetyltransferase (spermine) (EC 2.3.1.57), no gene assigned.
- Acetyl-CoA + Histone-L-lysine → CoA + Acetylhistone in the cytosol. Acetyl-CoA:histone acetyltransferase (EC 2.3.1.48), no gene assigned.
- Acetyl-CoA + Phosphinothricin ⇌ CoA + N-Acetylphinothricin in the cytosol. acetyl-CoA:phosphinothricin N-acetyltransferase (EC 2.3.1.183), no gene assigned.
- NADP + H+ + Reducedferredoxin ⇌ NADPH + Oxidizedferredoxin in the cytosol. Ferredoxin:NADP+ oxidoreductase (EC 1.18.1.2), no gene assigned.
- CO2 + H+ + Succinyl-CoA + Reducedferredoxin ⇌ CoA + 2-Oxoglutarate + Oxidizedferredoxin in the cytosol. 2-oxoglutarate synthase (rev) (EC 1.2.7.3), no gene assigned.
- 2-Oxoglutarate + H+ + Lipoamide → CO2 + S-Succinyldihydrolipoamide in the cytosol. 2-oxoglutarate:[dihydrolipoyllysine-residue (EC 1.2.4.2), no gene assigned.
- 2-Oxoglutarate + 4-Hydroxy-L-glutamate ⇌ L-Glutamate + 4-Hydroxy-2-oxoglutarate in the cytosol. 4-Hydroxy-L-glutamate:2-oxoglutarate aminotransferase (EC 2.6.1.23, 2.6.1.1), no gene assigned.
- ATP + L-Glutamate + 10-Formyltetrahydrofolate → ADP + Phosphate + H+ + 10-Formyl-THF-L-glutamate in the cytosol. 10-Formyltetrahydrofolate:L-glutamate ligase (ADP-forming) (EC 6.3.2.12, 6.3.2.17), no gene assigned.
- ATP + L-Glutamate + 10-Formyl-THF-L-glutamate → ADP + Phosphate + H+ + 10-Formyl-THF-polyglutamate in the cytosol. 10-Formyltetrahydrofolyl L-glutamate:L-glutamate gamma-ligase (EC 6.3.2.17), no gene assigned.
- NADPH + CO2 + 2-Oxoglutarate → NADP + 2 H+ + Oxalosuccinate in the cytosol. Oxalosuccinate:NADP+ oxidoreductase (decarboxylating) (EC 1.1.1.42), no gene assigned.
- NADH + 2-Oxoglutarate + H+ → NAD + 2-Hydroxyglutarate in the cytosol. rxn11732 (EC 1.1.1.95), no gene assigned.
- CoA + 2-Oxobutyrate + Oxidizedferredoxin ⇌ CO2 + H+ + Propionyl-CoA + Reducedferredoxin in the cytosol. 2-oxobutanoate:ferredoxin 2-oxidoreductase (CoA-propionylating) (EC 1.2.7.1, 1.2.7.2), no gene assigned.
- Pyruvate + H+ + Protein N-pros-phosphohistidine → Phosphoenolpyruvate + Protein histidine in the cytosol. Phosphoenolpyruvate:protein-L-histidine N-pros-phosphotransferase (EC 2.7.3.9), no gene assigned.
- Phosphoenolpyruvate + CDP → Pyruvate + CTP in the cytosol. CTP:pyruvate O2-phosphotransferase (EC 2.7.1.40), no gene assigned.
- CoA + Pyruvate + FMN + H+ → CO2 + Acetyl-CoA + FMNH2 in the cytosol. PDH2 (EC 1.2.7.1), no gene assigned.
- 5-10-Methylenetetrahydrofolate + dUMP + FMNH2 ⇌ FMN + Tetrahydrofolate + dTMP in the cytosol. TMDSf (EC 2.1.1.45), no gene assigned.
- NAD + Tetrahydrofolate → NADH + 3 H+ + Folate in the cytosol. 5,6,7,8-Tetrahydrofolate:NAD+ oxidoreductase (EC 1.5.1.3), no gene assigned.
- NADP + Tetrahydrofolate → NADPH + 3 H+ + Folate in the cytosol. 5,6,7,8-Tetrahydrofolate:NADP+ oxidoreductase (EC 1.5.1.3), no gene assigned.
- Tetrahydrofolate + S-aminomethyldihydrolipoamide ⇌ NH3 + 5-10-Methylenetetrahydrofolate + Dihydrolipoamide in the cytosol. glycine-cleavage system (lipoamide) irreversible, mitochondrial (EC 2.1.2.10), no gene assigned.
- 5-10-Methylenetetrahydrofolate + FADH2 ⇌ FAD + 5-Methyltetrahydrofolate in the cytosol. 5-Methyltetrahyfrofolate:(acceptor) oxidoreductase (EC 1.5.1.20, 1.7.99.5), no gene assigned.
- 5-10-Methylenetetrahydrofolate + FADH2 + tRNA UpsiC → FAD + Tetrahydrofolate + tRNA TpsiC in the cytosol. 5,10-Methylenetetrahydrofolate:tRNA-UpsiC (EC 2.1.1.74), no gene assigned.
- NAD + Dihydrolipoamide ⇌ NADH + H+ + Lipoamide in the cytosol. Dihydrolipoamide:NAD+ oxidoreductase (EC 1.8.1.4), no gene assigned.
- H+ + Lipoamide + 2-Oxoadipate → CO2 + S-Glutaryldihydrolipoamide in the cytosol. 2-Oxoadipate:lipoamde 2-oxidoreductase(decarboxylating and (EC 1.2.4.2), no gene assigned.
- Pyruvate + dCTP ⇌ Phosphoenolpyruvate + dCDP in the cytosol. rxn90004 (EC 2.7.1.40), no gene assigned.
- UDP + Phosphoenolpyruvate → Pyruvate + UTP in the cytosol. UTP:pyruvate O2-phosphotransferase (EC 2.7.1.40), no gene assigned.
- Pyruvate + TTP ⇌ Phosphoenolpyruvate + dTDP in the cytosol. rxn90005 (EC 2.7.1.40), no gene assigned.
- Phosphoenolpyruvate + IDP → Pyruvate + ITP in the cytosol. ITP:pyruvate O2-phosphotransferase (EC 2.7.1.40), no gene assigned.
- ITP + D-fructose-6-phosphate → IDP + D-fructose-1,6-bisphosphate in the cytosol. ITP:D-fructose-6-phosphate 1-phosphotransferase (EC 2.7.1.11), no gene assigned.
- AMP + ITP ⇌ ADP + IDP in the cytosol. adentylate kinase (ITP) (EC 2.7.4.3), no gene assigned.
- ITP + Sedoheptulose7-phosphate → IDP + Sedoheptulose 1,7-bisphosphate in the cytosol. ITP:Sedoheptulose 7-phosphate 1-phosphotransferase (EC 2.7.1.11), no gene assigned.
- UTP + D-fructose-6-phosphate → UDP + D-fructose-1,6-bisphosphate in the cytosol. UTP:D-fructose-6-phosphate 1-phosphotransferase (EC 2.7.1.11), no gene assigned.
- UTP + Sedoheptulose7-phosphate → UDP + Sedoheptulose 1,7-bisphosphate in the cytosol. UTP:Sedoheptulose 7-phosphate 1-phosphotransferase (EC 2.7.1.11), no gene assigned.
- UTP + N-Acetyl-D-glucosamine1-phosphate ⇌ PPi + UDP-N-acetyl-D-galactosamine in the cytosol. UDP-N-acetylglucosamine diphosphorylase (EC 2.7.7.23), no gene assigned.
- UDP-N-acetyl-D-galactosamine + D-Glucuronyl-N-acetyl-1,3-beta-D-galactosaminylproteoglycan ⇌ UDP + N-Acetyl-beta-D-galactosaminyl-1,4-beta-D-glucuronyl-N-acetyl-1,3- beta-D-galactosaminylproteoglycan in the cytosol. UDP-N-acetyl-D-galactosamine:D-glucuronyl-N-acetyl-1,3-beta-D- (EC 2.4.1.175), no gene assigned.
- H2O + UDP-N-acetyl-D-galactosamine → UMP + N-Acetyl-D-galactosamine 1-phosphate in the cytosol. UDP-N-acetyl-D-galactosamine pyrophosphohydrolase (periplasm) (EC 3.6.1.45), no gene assigned.
- Undecaprenylphosphate + UDP-N-acetylmuramoyl-L-alanyl-D-glutamyl-L-lysyl-D-alanyl-D-alanine ⇌ UMP + N-acetylmuramoyl-L-alanyl-D-glutamyl-L-lysyl-D-alanyl-D-alanine-diphosphoundecaprenol in the cytosol. UDPMurAc(oyl-L-Ala-D-gamma-Glu-L-Lys-D-Ala-D-Ala):undecaprenyl- (EC 2.7.8.13), no gene assigned.
- UDP-N-acetylglucosamine + N-acetylmuramoyl-L-alanyl-D-glutamyl-L-lysyl-D-alanyl-D-alanine-diphosphoundecaprenol ⇌ UDP + Undecaprenyl-diphospho-N-acetylmuramoyl-(N-acetylglucosamine)-L-alanyl-D-glutamyl-L-lysyl-D-alanyl-D-alanine in the cytosol. UDP-N-acetylglucosamine-N-acetylmuramyl-(pentapeptide)pyrophosphoryl-undecaprenol N-acetylglucosamine transferase (EC 2.4.1.227), no gene assigned.
- ATP + NH3 + Undecaprenyl-diphospho-N-acetylmuramoyl-(N-acetylglucosamine)-L-alanyl-D-glutamyl-L-lysyl-D-alanyl-D-alanine → ADP + Phosphate + H+ + Undecaprenyl-diphospho-N-acetylmuramoyl-(N-acetylglucosamine)-L-alanyl-D-glutaminyl-L-lysyl-D-alanyl-D-alanine in the cytosol. Undecaprenyl-diphospho-N-acetylmuramoyl-(N-acetylglucosamine)- (EC 6.3.1.2), no gene assigned.
- CTP + D-fructose-6-phosphate → CDP + D-fructose-1,6-bisphosphate in the cytosol. CTP:D-fructose-6-phosphate 1-phosphotransferase (EC 2.7.1.11), no gene assigned.
- CTP + Sedoheptulose7-phosphate → CDP + Sedoheptulose 1,7-bisphosphate in the cytosol. CTP:Sedoheptulose 7-phosphate 1-phosphotransferase (EC 2.7.1.11), no gene assigned.
- CTP + 1,2-didodecanoyl-sn-glycerol 3-phosphate ⇌ PPi + CDP-1,2-didodecanoylglycerol in the cytosol. CDP-diacylglycerol synthetase (n-C12:0) (EC 2.7.7.41), no gene assigned.
- Glycerol-3-phosphate + CDP-1,2-didodecanoylglycerol ⇌ CMP + Phosphatidylglycerophosphate didodecanoyl in the cytosol. Phosphatidylglycerol synthase (n-C12:0) (EC 2.7.8.5), no gene assigned.
- CTP + 1,2-ditetradecanoyl-sn-glycerol 3-phosphate ⇌ PPi + CDP-1,2-ditetradecanoylglycerol in the cytosol. CDP-diacylglycerol synthetase (n-C14:0) (EC 2.7.7.41), no gene assigned.
- Glycerol-3-phosphate + CDP-1,2-ditetradecanoylglycerol ⇌ CMP + Phosphatidylglycerophosphate ditetradecanoyl in the cytosol. Phosphatidylglycerol synthase (n-C14:0) (EC 2.7.8.5), no gene assigned.
- CTP + 1,2-ditetradec-7-enoyl-sn-glycerol 3-phosphate ⇌ PPi + CDP-1,2-ditetradec-7-enoylglycerol in the cytosol. CDP-diacylglycerol synthetase (n-C14:1) (EC 2.7.7.41), no gene assigned.
- Glycerol-3-phosphate + CDP-1,2-ditetradec-7-enoylglycerol ⇌ CMP + Phosphatidylglycerophosphate ditetradec-7-enoyl in the cytosol. Phosphatidylglycerol synthase (n-C14:1) (EC 2.7.8.5), no gene assigned.
- CTP + 1,2-dihexadecanoyl-sn-glycerol 3-phosphate ⇌ PPi + CDP-1,2-dihexadecanoylglycerol in the cytosol. CDP-diacylglycerol synthetase (n-C16:0) (EC 2.7.7.41), no gene assigned.
- Glycerol-3-phosphate + CDP-1,2-dihexadecanoylglycerol → CMP + Phosphatidylglycerophosphate dihexadecanoyl in the cytosol. Phosphatidylglycerol synthase (n-C16:0) (EC 2.7.8.5), no gene assigned.
- CTP + 1,2-dihexadec-9-enoyl-sn-glycerol 3-phosphate ⇌ PPi + CDP-1,2-dihexadec-9-enoylglycerol in the cytosol. CDP-diacylglycerol synthetase (n-C16:1) (EC 2.7.7.41), no gene assigned.
- Glycerol-3-phosphate + CDP-1,2-dihexadec-9-enoylglycerol ⇌ CMP + Phosphatidylglycerophosphate dihexadec-9-enoyl in the cytosol. Phosphatidylglycerol synthase (n-C16:1) (EC 2.7.8.5), no gene assigned.
- CTP + 1,2-dioctadecanoyl-sn-glycerol 3-phosphate ⇌ PPi + CDP-1,2-dioctadecanoylglycerol in the cytosol. CDP-diacylglycerol synthetase (n-C18:0) (EC 2.7.7.41), no gene assigned.
- Glycerol-3-phosphate + CDP-1,2-dioctadecanoylglycerol ⇌ CMP + Phosphatidylglycerophosphate dioctadecanoyl in the cytosol. Phosphatidylglycerol synthase (n-C18:0) (EC 2.7.8.5), no gene assigned.
- CTP + 1,2-dioctadec-11-enoyl-sn-glycerol 3-phosphate ⇌ PPi + CDP-1,2-dioctadec-11-enoylglycerol in the cytosol. CDP-diacylglycerol synthetase (n-C18:1) (EC 2.7.7.41), no gene assigned.
- Glycerol-3-phosphate + CDP-1,2-dioctadec-11-enoylglycerol ⇌ CMP + Phosphatidylglycerophosphate dioctadec-11-enoyl in the cytosol. Phosphatidylglycerol synthase (n-C18:1) (EC 2.7.8.5), no gene assigned.
- CTP + flavodoxin (reduced) ⇌ H2O + dCTP + flavodoxin (oxidized) in the cytosol. ribonucleoside-triphosphate reductase (CTP) (flavodoxin), no gene assigned.
- NADPH + H+ + flavodoxin (oxidized) ⇌ NADP + flavodoxin (reduced) in the cytosol. flavodoxin reductase (NADPH) (EC 1.18.1.2), no gene assigned.
- ATP + flavodoxin (reduced) ⇌ H2O + dATP + flavodoxin (oxidized) in the cytosol. ribonucleoside-triphosphate reductase (ATP) (flavodoxin), no gene assigned.
- H+ + dATP + 3-Phosphoglycerate ⇌ dADP + 1,3-Bisphospho-D-glycerate in the cytosol. rxn90003 (EC 2.7.2.3), no gene assigned.
- H+ + 3-Phosphoglycerate + dGTP ⇌ 1,3-Bisphospho-D-glycerate + dGDP in the cytosol. rxn90002 (EC 2.7.2.3), no gene assigned.
- CTP + Mevalonic acid → CDP + 5-phosphomevalonate in the cytosol. mevalonate kinase (ctp) (EC 2.7.1.36), no gene assigned.
- CTP + L-Cysteine + 4-phosphopantothenate → Phosphate + H+ + CDP + (R)-4'-Phosphopantothenoyl-L-cysteine in the cytosol. phosphopantothenate-cysteine ligase (EC 6.3.2.5), no gene assigned.
- CTP + 1,2-diisoheptadecanoyl-sn-glycerol 3-phosphate ⇌ PPi + CDP-1,2-diisoheptadecanoylglycerol in the cytosol. isoheptadecanoyl-phosphatidate cytidylyltransferase (EC 2.7.7.41), no gene assigned.
- Glycerol-3-phosphate + CDP-1,2-diisoheptadecanoylglycerol → CMP + Diisoheptadecanoylphosphatidylglycerophosphate in the cytosol. isoheptadecanoyl-CDPdiacylglycerol:sn-glycerol-3-phosphate 3-phosphatidyltransferase (EC 2.7.8.5), no gene assigned.
- CTP + 1,2-dianteisoheptadecanoyl-sn-glycerol 3-phosphate ⇌ PPi + CDP-1,2-dianteisoheptadecanoylglycerol in the cytosol. anteisoheptadecanoyl-phosphatidate cytidylyltransferase (EC 2.7.7.41), no gene assigned.
- Glycerol-3-phosphate + CDP-1,2-dianteisoheptadecanoylglycerol → CMP + Dianteisoheptadecanoylphosphatidylglycerophosphate in the cytosol. anteisoheptadecanoyl-CDPdiacylglycerol:sn-glycerol-3-phosphate 3-phosphatidyltransferase (EC 2.7.8.5), no gene assigned.
- CTP + 1,2-diisotetradecanoyl-sn-glycerol 3-phosphate ⇌ PPi + CDP-1,2-diisotetradecanoylglycerol in the cytosol. isotetradecanoyl-phosphatidate cytidylyltransferase (EC 2.7.7.41), no gene assigned.
- Glycerol-3-phosphate + CDP-1,2-diisotetradecanoylglycerol → CMP + Diisotetradecanoylphosphatidylglycerophosphate in the cytosol. isotetradecanoyl-CDPdiacylglycerol:sn-glycerol-3-phosphate 3-phosphatidyltransferase (EC 2.7.8.5), no gene assigned.
- CTP + 1,2-diisopentadecanoyl-sn-glycerol 3-phosphate ⇌ PPi + CDP-1,2-diisopentadecanoylglycerol in the cytosol. isopentadecanoyl-phosphatidate cytidylyltransferase (EC 2.7.7.41), no gene assigned.
- Glycerol-3-phosphate + CDP-1,2-diisopentadecanoylglycerol → CMP + Diisopentadecanoylphosphatidylglycerophosphate in the cytosol. isopentadecanoyl-CDPdiacylglycerol:sn-glycerol-3-phosphate 3-phosphatidyltransferase (EC 2.7.8.5), no gene assigned.
- CTP + 1,2-dianteisopentadecanoyl-sn-glycerol 3-phosphate ⇌ PPi + CDP-1,2-dianteisopentadecanoylglycerol in the cytosol. anteisopentadecanoyl-phosphatidate cytidylyltransferase (EC 2.7.7.41), no gene assigned.
- Glycerol-3-phosphate + CDP-1,2-dianteisopentadecanoylglycerol → CMP + Dianteisopentadecanoylphosphatidylglycerophosphate in the cytosol. anteisopentadecanoyl-CDPdiacylglycerol:sn-glycerol-3-phosphate 3-phosphatidyltransferase (EC 2.7.8.5), no gene assigned.
- CTP + 1,2-diisohexadecanoyl-sn-glycerol 3-phosphate ⇌ PPi + CDP-1,2-diisohexadecanoylglycerol in the cytosol. isohexadecanoyl-phosphatidate cytidylyltransferase (EC 2.7.7.41), no gene assigned.
- Glycerol-3-phosphate + CDP-1,2-diisohexadecanoylglycerol → CMP + Diisohexadecanoylphosphatidylglycerophosphate in the cytosol. isohexadecanoyl-CDPdiacylglycerol:sn-glycerol-3-phosphate 3-phosphatidyltransferase (EC 2.7.8.5), no gene assigned.
- 2-Oxobutyrate + 2-Hydroxyethyl-ThPP → TPP + 2-Aceto-2-hydroxybutanoate in the cytosol. (S)-2-Aceto-2-hydroxybutanoate pyruvate-lyase (carboxylating) (EC 2.2.1.6), no gene assigned.
- TPP + D-Xylulose5-phosphate ⇌ Glyceraldehyde3-phosphate + 2-(1,2-Dihydroxyethyl)-TPP in the cytosol. D-xylulose-5-phosphate:thiamin diphosphate (EC 2.2.1.1, 2.2.1.3), no gene assigned.
- TPP + Sedoheptulose7-phosphate ⇌ ribose-5-phosphate + 2-(1,2-Dihydroxyethyl)-TPP in the cytosol. D-Sedoheptulose-7-phosphate:thiamin diphosphate (EC 2.2.1.1), no gene assigned.
- 2 H2O + TPP → 2 Phosphate + 2 H+ + Thiamin in the cytosol. thiamin diphosphatase, extracellular (EC 3.1.3.2), no gene assigned.
- L-Serine + Homocysteine → H2O + Cystathionine in the cytosol. L-Serine hydro-lyase (adding homocysteine) (EC 4.2.1.22), no gene assigned.
- Succinate + Cystathionine ⇌ L-Cysteine + O-Succinyl-L-homoserine in the cytosol. O-Succinyl-L-homoserine succinate-lyase (adding cysteine) (EC 2.5.1.48, 4.2.99.9), no gene assigned.
- Glycine + H+ + L-Cysteine + D-Xylulose5-phosphate + O-Acetyl-L-homoserine → 3 H2O + CO2 + NH3 + Pyruvate + Acetate + GABA + 4-Methyl-5--2-phosphoethyl-thiazole in the cytosol. thiazole phosphate synthesis (xylulose 5-phosphate), yeast-specific, no gene assigned.
- Selenocysteine + O-Acetylhomoserine ⇌ Acetate + H+ + Selenocystathionine in the cytosol. O-Acetylhomoserine succinate-lyase (adding cysteine) (EC 2.5.1.48), no gene assigned.
- H2O + Selenocystathionine → L-Serine + Selenohomocysteine in the cytosol. L-Serine hydro-lyase (adding homocysteine) (EC 4.2.1.22), no gene assigned.
- CoA + 2-Amino-acetoacetate → Acetyl-CoA + Glycine in the cytosol. Acetyl-CoA:glycine C-acetyltransferase (EC 2.3.1.29), no gene assigned.
- H2O + Glycodeoxycholate ⇌ Glycine + Deoxycholate in the cytosol. Glycodeoxycholate amidohydrolase (EC 3.5.1.24), no gene assigned.
- H2O + L-Prolinylglycine ⇌ Glycine + L-Proline in the cytosol. aminopeptidase (pro-gly) (EC 3.4.11.2), no gene assigned.
- L-Proline + Ubiquinone-8 → H+ + 1-Pyrroline-5-carboxylate + Ubiquinol-8 in the cytosol. proline oxidase (EC 1.5.1.2), no gene assigned.
- H2O + Taurodeoxycholate ⇌ Taurine + Deoxycholate in the cytosol. Taurodeoxycholate amidohydrolase (EC 3.5.1.24), no gene assigned.
- H2O + D-Fructose 2,6-bisphosphate → Phosphate + H+ + D-fructose-6-phosphate in the cytosol. D-Fructose-2,6-bisphosphate 2-phosphohydrolase (EC 3.1.3.46), no gene assigned.
- PPi + D-fructose-6-phosphate → Phosphate + H+ + D-fructose-1,6-bisphosphate in the cytosol. Pyrophosphate:D-fructose-6-phosphate 1-phosphotransferase (EC 2.7.1.90), no gene assigned.
- D-glucose-6-phosphate ⇌ D-fructose-6-phosphate in the cytosol. D-Glucose-6-phosphate ketol-isomerase (EC 5.3.1.9), no gene assigned.
- D-mannose-6-phosphate ⇌ D-fructose-6-phosphate in the cytosol. D-Mannose-6-phosphate ketol-isomerase (EC 5.3.1.8), no gene assigned.
- NADP + trans-1,2-Dihydrobenzene-1,2-diol → NADPH + H+ + Catechol in the cytosol. trans-1,2-dihydrobenzene-1,2-diol:NADP+ oxidoreductase (EC 1.3.1.20), no gene assigned.
- Inositol 1-phosphate ⇌ D-glucose-6-phosphate in the cytosol. 1L-myo-Inositol-1-phosphate lyase (isomerizing) (EC 5.5.1.4), no gene assigned.
- H2O + Glycerophosphodiester → Alcohol + Glycerol-3-phosphate in the cytosol. Glycerophosphodiester glycerophosphohydrolase (EC 3.1.4.46), no gene assigned.
- H2O + Alcohol + R-S-S-R → 2 RSH + ROOH in the cytosol. thiol-containing-reductant:hydroperoxide oxidoreductase (EC 1.11.1.15), no gene assigned.
- 2 RSH + ROOH ⇌ H2O + ROH + R-S-S-R in the cytosol. thiol-containing-reductant:hydroperoxide oxidoreductase (EC 1.11.1.15), no gene assigned.
- Glycerol-3-phosphate + 0.1 Palmitoyl-CoA + 0.03 strcoa + 0.03 Myristoyl-CoA + 0.07 fa11coa + 0.17 fa12coa + 0.01 fa1coa + 0.2 fa3coa + 0.34 fa4coa + 0.05 fa6coa ⇌ CoA + 0.01 1ag3p_BS in the cytosol. G3POA_BS (EC 2.3.1.15), no gene assigned.
- Glycerol-3-phosphate + 0.1 Palmitoyl-CoA + 0.03 strcoa + 0.03 Myristoyl-CoA + 0.07 Iso-C17:0 CoA + 0.17 Anteiso-C17:0 CoA + 0.01 Iso-C14:0 CoA + 0.2 Iso-C15:0 CoA + 0.34 Anteiso-C15:0 CoA + 0.05 Iso-C16:0 CoA ⇌ CoA + 0.01 1ag3p_BS in the cytosol. glycerol-3-phosphate O-acyltransferase (EC 2.3.1.15), no gene assigned.
- Glycerol-3-phosphate + Dodecanoyl-ACP → ACP + 1-dodecanoyl-sn-glycerol 3-phosphate in the cytosol. glycerol-3-phosphate acyltransferase (C12:0) (EC 2.3.1.15), no gene assigned.
- CoA + Myristoyl-ACP ⇌ Myristoyl-CoA + ACP in the cytosol. tetradecanoyl-ACP:[acyl-carrier-protein] transferase (EC 2.3.1.1), no gene assigned.
- Glycerol-3-phosphate + Myristoyl-CoA → CoA + 1-tetradecanoyl-sn-glycerol 3-phosphate in the cytosol. myristoyl-glycerol-3-phosphate O-acyltransferase (EC 2.3.1.15), no gene assigned.
- Myristoyl-ACP + 1-tetradecanoyl-sn-glycerol 3-phosphate → ACP + 1,2-ditetradecanoyl-sn-glycerol 3-phosphate in the cytosol. 1-tetradecanoyl-sn-glycerol 3-phosphate O-acyltransferase (n-C14:0) (EC 2.3.1.51), no gene assigned.
- Tetradecenoyl-ACP + 1-tetradec-7-enoyl-sn-glycerol 3-phosphate ⇌ ACP + 1,2-ditetradec-7-enoyl-sn-glycerol 3-phosphate in the cytosol. 1-tetradec-7-enoyl-sn-glycerol 3-phosphate O-acyltransferase (n-C14:1) (EC 2.3.1.51), no gene assigned.
- Octadecenoyl-ACP + 1-octadec-11-enoyl-sn-glycerol 3-phosphate ⇌ ACP + 1,2-dioctadec-11-enoyl-sn-glycerol 3-phosphate in the cytosol. 1-octadec-7-enoyl-sn-glycerol 3-phosphate O-acyltransferase (n-C18:1) (EC 2.3.1.51), no gene assigned.
- Glycerol-3-phosphate + Tetradecenoyl-ACP ⇌ ACP + 1-tetradec-7-enoyl-sn-glycerol 3-phosphate in the cytosol. glycerol-3-phosphate acyltransferase (C14:1) (EC 2.3.1.15), no gene assigned.
- Glycerol-3-phosphate + Octadecenoyl-ACP ⇌ ACP + 1-octadec-11-enoyl-sn-glycerol 3-phosphate in the cytosol. glycerol-3-phosphate acyltransferase (C18:1) (EC 2.3.1.15), no gene assigned.
- H2O + 1-octadec-11-enoyl-sn-glycerol 3-phosphate → H+ + Glycerol-3-phosphate + octadecenoate in the cytosol. Lysophospholipase L1 (2-acylglycerophosphotidate, n-C18:1) (periplasm) (EC 3.1.1.5), no gene assigned.
- Glycerol-3-phosphate + Myristoyl-ACP → ACP + 1-tetradecanoyl-sn-glycerol 3-phosphate in the cytosol. glycerol-3-phosphate acyltransferase (C14:0) (EC 2.3.1.15), no gene assigned.
- H2O + 1-tetradecanoyl-sn-glycerol 3-phosphate → H+ + Glycerol-3-phosphate + Myristic acid in the cytosol. Lysophospholipase L1 (2-acylglycerophosphotidate, n-C14:0) (periplasm) (EC 3.1.1.5), no gene assigned.
- Glycerol-3-phosphate + Palmitoyl-ACP → ACP + 1-hexadecanoyl-sn-glycerol 3-phosphate in the cytosol. glycerol-3-phosphate acyltransferase (C16:0) (EC 2.3.1.15), no gene assigned.
- Palmitoyl-ACP + 1-hexadecanoyl-sn-glycerol 3-phosphate → ACP + 1,2-dihexadecanoyl-sn-glycerol 3-phosphate in the cytosol. 1-hexadecanoyl-sn-glycerol 3-phosphate O-acyltransferase (n-C16:0) (EC 2.3.1.51), no gene assigned.
- H2O + 1-hexadecanoyl-sn-glycerol 3-phosphate → H+ + Glycerol-3-phosphate + Palmitate in the cytosol. Lysophospholipase L1 (2-acylglycerophosphotidate, n-C16:0) (periplasm) (EC 3.1.1.5), no gene assigned.
- Glycerol-3-phosphate + Hexadecenoyl-ACP → ACP + 1-hexadec-9-enoyl-sn-glycerol 3-phosphate in the cytosol. glycerol-3-phosphate acyltransferase (C16:1) (EC 2.3.1.15), no gene assigned.
- Hexadecenoyl-ACP + 1-hexadec-9-enoyl-sn-glycerol 3-phosphate → ACP + 1,2-dihexadec-9-enoyl-sn-glycerol 3-phosphate in the cytosol. 1-hexadec-7-enoyl-sn-glycerol 3-phosphate O-acyltransferase (n-C16:1) (EC 2.3.1.51), no gene assigned.
- H2O + 1-hexadec-9-enoyl-sn-glycerol 3-phosphate → H+ + Glycerol-3-phosphate + hexadecenoate in the cytosol. Lysophospholipase L1 (2-acylglycerophosphotidate, n-C16:1) (periplasm) (EC 3.1.1.5), no gene assigned.
- Glycerol-3-phosphate + Octadecanoyl-ACP → ACP + 1-octadecanoyl-sn-glycerol 3-phosphate in the cytosol. glycerol-3-phosphate acyltransferase (C18:0) (EC 2.3.1.15), no gene assigned.
- Octadecanoyl-ACP + 1-octadecanoyl-sn-glycerol 3-phosphate → ACP + 1,2-dioctadecanoyl-sn-glycerol 3-phosphate in the cytosol. 1-octadecanoyl-sn-glycerol 3-phosphate O-acyltransferase (n-C18:0) (EC 2.3.1.51), no gene assigned.
- H2O + 1-octadecanoyl-sn-glycerol 3-phosphate → H+ + Glycerol-3-phosphate + ocdca in the cytosol. Lysophospholipase L1 (2-acylglycerophosphotidate, n-C18:0) (periplasm) (EC 3.1.1.5), no gene assigned.
- Glycerol-3-phosphate + Palmitoyl-CoA → CoA + 1-hexadecanoyl-sn-glycerol 3-phosphate in the cytosol. palmitoyl-glycerol-3-phosphate O-acyltransferase (EC 2.3.1.15), no gene assigned.
- Palmitoyl-CoA + 1-hexadecanoyl-sn-glycerol 3-phosphate → CoA + 1,2-dihexadecanoyl-sn-glycerol 3-phosphate in the cytosol. palmitoyl-1-acylglycerol-3-phosphate O-acyltransferase (EC 2.3.1.51), no gene assigned.
- Glycerol-3-phosphate + fa11coa → CoA + 1-isoheptadecanoyl-sn-glycerol 3-phosphate in the cytosol. isoheptadecanoyl-glycerol-3-phosphate O-acyltransferase (EC 2.3.1.15), no gene assigned.
- fa11coa + 1-isoheptadecanoyl-sn-glycerol 3-phosphate → CoA + 1,2-diisoheptadecanoyl-sn-glycerol 3-phosphate in the cytosol. isoheptadecanoyl-1-acylglycerol-3-phosphate O-acyltransferase (EC 2.3.1.51), no gene assigned.